One subsystem of Plasmodium berghei ANKA_GCF_900002375.2.faa (wupeng1998/PEAR), a genome-scale metabolic model of Plasmodium berghei ANKA: 9 reactions and 2 genes.
The model file names no subsystems; reactions are grouped by the subsystem or pathway that their identifiers have in BiGG, VMH, KEGG or MetaCyc, so a group may be only a fragment of its pathway.

1. Acetaldehyde reversible transport (periplasm)
   Acetaldehyde [periplasm] <-> Acetaldehyde [cytosol]
   Genes: none (spontaneous)
   MetaNetX MNXR95212

2. Lysine/Cadaverine antiporter (periplasm)
   1,5-Diaminopentane [cytosol] + H+ [periplasm] + L-Lysine [periplasm] -> 1,5-Diaminopentane [periplasm] + H+ [cytosol] + L-Lysine [cytosol]
   MetaNetX MNXR96445

3. CO2 transporter via diffusion (periplasm)
   CO2 [periplasm] <-> CO2 [cytosol]
   Genes: none (spontaneous)
   MetaNetX MNXR96810

4. Copper transport via ABC system (periplasm), EC 3.6.3.4
   ATP [cytosol] + Copper [periplasm] + H2O [cytosol] -> ADP [cytosol] + Copper [cytosol] + H+ [cytosol] + Phosphate [cytosol]
   Rhea 10376, 10377; MetaNetX MNXR96952

5. Co transport via diffusion (periplasm to cytosol)
   Carbon monoxide [periplasm] <-> Carbon monoxide [cytosol]
   Genes: none (spontaneous)
   MetaNetX MNXR96863

6. Formaldehyde transport via diffusion (periplasm)
   Formaldehyde [periplasm] <-> Formaldehyde [cytosol]
   Genes: none (spontaneous)
   MetaNetX MNXR99238

7. Iron (II) transport via ABC system (GTP) (periplasm)
   Fe2+ [periplasm] + GTP [cytosol] + H2O [cytosol] -> Fe2+ [cytosol] + GDP [cytosol] + H+ [cytosol] + Phosphate [cytosol]
   Genes: XP_034420699.1 or XP_034423066.1
   MetaNetX MNXR99502

8. H2O transport via diffusion (periplasm)
   H2O [periplasm] <-> H2O [cytosol]
   Genes: none (spontaneous)
   Rhea 29667, 29668; MetaNetX MNXR98641

9. Methanol reversible transport via diffusion (periplasm)
   Methanol [periplasm] <-> Methanol [cytosol]
   Genes: none (spontaneous)
   Rhea 34871, 34872; MetaNetX MNXR101464

Subsystem: Transport, Inner Membrane